RNA polymerase - Pseudonocardia sp. DSM 110487
KEGG pathway psds03020
Organism: Pseudonocardia sp. DSM 110487 (Prokaryotes > Bacteria > Actinomycetota > Pseudonocardia)
Genes are placed on KEGG's reference pathway by orthology. The organism may not use every step.
Only part of this genome's gene assignments is listed here.
Class: Genetic Information Processing > Transcription

## Genes
- K1T35_43075: DNA-directed RNA polymerase subunit alpha [K03040; EC 2.7.7.6]
- K1T35_43380: DNA-directed RNA polymerase subunit beta [K03043; EC 2.7.7.6]
- K1T35_43375: DNA-directed RNA polymerase subunit beta' [K03046; EC 2.7.7.6]
- rpoZ (K1T35_22725): (GenBank) DNA-directed RNA polymerase subunit omega [K03060; EC 2.7.7.6]
